B_wexlerae (DriesClose/Validation-PaRMMoSaHN): glucosinolate biosynthesis from pentahomomethionine
Organism: an organism or community that the file does not name
7 reactions and 3 genes.

1. L-Cysteine hydrogen-sulfide-lyase (deaminating; pyruvate-forming) (rxn00566_c0), EC 4.4.1.1, 4.2.1.15
   H2O + L-Cysteine → H+ + Pyruvate + NH3 + H2S  (cytosol)
   Genes: KMAKEL_01360 or KMAKEL_02960 or KMAKEL_12675

2. L-Cystine L-Cysteine-lyase (deaminating) (rxn01735_c0), EC 4.4.1.1, 4.2.1.15
   H2O + L-Cystine ⇌ Pyruvate + NH3 + Thiocysteine  (cytosol)
   Genes: KMAKEL_01360 or KMAKEL_02960 or KMAKEL_12675

3. Cystathionine L-homocysteine-lyase (deaminating) (rxn00950_c0), EC 4.4.1.13, 4.4.1.6, 4.4.1.8
   H2O + Cystathionine → Pyruvate + NH3 + Homocysteine  (cytosol)
   Genes: KMAKEL_02960

4. Selenocystathionine L-homocysteine-lyase (deaminating) (rxn03379_c0), EC 4.4.1.13, 4.4.1.6, 4.4.1.8
   H2O + Selenocystathionine → Pyruvate + NH3 + Selenohomocysteine  (cytosol)
   Genes: KMAKEL_02960

5. S-Alkyl-L-cysteine alkylthiol-lyase (deaminating) (rxn06282_c0), EC 4.4.1.13, 4.4.1.6, 4.4.1.8
   H2O + H+ + S-Alkyl-L-cysteine → Pyruvate + NH3 + Alkyl thiol  (cytosol)
   Genes: KMAKEL_02960

6. RS-CH2-CH(NH3+)COO- thiol-lyase (deaminating) (rxn06404_c0), EC 4.4.1.13, 4.4.1.6, 4.4.1.8
   H2O + H+ + S-Aryl-L-cysteine → Pyruvate + NH3 + RSH  (cytosol)
   Genes: KMAKEL_02960

7. L-cystathionine L-homocysteine-lyase (deaminating; pyruvate-forming) (rxn15166_c0), EC 4.4.1.13, 4.4.1.6, 4.4.1.8
   H2O + (2R)-2-azaniumyl-4-{[(2R)-2-azaniumyl-2-carboxylatoethyl]sulfanyl}butanoate → Pyruvate + NH3 + Homocysteine  (cytosol)
   Genes: KMAKEL_02960